One subsystem of AGORA2 Bacillus cereus HuB13 1, a genome-scale metabolic model of Bacillus cereus HuB13 1, version 2.01: 4 reactions and 4 genes.

reaction | equation | compartment | EC | gene rule | PMID
alpha,beta-Dihydroxyethyl-TPP:formaldehyde glycolaldehydetransferase | alpha,beta-Dihydroxyethyl-ThDP + formaldehyde <-> glycerone + H+ + Thiamine diphosphate | cytosol | - | WP_000366454.1 | -
D-Xylulose-5-phosphate:formaldehyde glycolaldehydetransferase | formaldehyde + D-xylulose 5-phosphate(2-) <-> glycerone + Glyceraldehyde 3-phosphate | cytosol | - | WP_000366454.1 | -
5,10-Methylenetetrahydromethanopterin: NADP+ Oxidoreductase | 5,10-Methylenetetrahydromethanopterin + NADP+ <-> 5,10-Methenyl-5,6,7,8-tetrahydromethanopterin + NADPH | cytosol | - | WP_000259555.1 | -
S-(hydroxymethyl)glutathione:NADP+ oxidoreductase | S-(hydroxymethyl)glutathione(1-) + NADP+ <-> S-formylglutathionate(1-) + H+ + NADPH | cytosol | 1.1.1.284 | IGG_RS20340 or WP_000649091.1 | -

Subsystem: Methane metabolism